Fatty acid synthesis in Klebsiella pneumoniae subsp pneumoniae KPNIH16
Subsystem of AGORA2 Klebsiella pneumoniae subsp pneumoniae KPNIH16, a genome-scale metabolic model of Klebsiella pneumoniae subsp pneumoniae KPNIH16, version 2.01. It holds 137 reactions and 22 genes.
Reactions are grouped by the subsystem they have in other AGORA2 strains.

reaction | equation | compartment | EC | gene rule | PMID
ACOAD2f: acyl-CoA dehydrogenase (hexanoyl-CoA) | FAD + Hexanoyl-CoA (n-C6:0CoA) <-> FADH2 + trans-Hex-2-enoyl-CoA | cytoplasm | 1.3.99.3 | WP_004151338.1 or KPNIH16_RS23520 or KPNIH16_RS23510 | -
ACOAD3f: acyl-CoA dehydrogenase (octanoyl-CoA) | FAD + Octanoyl-CoA (n-C8:0CoA) <-> FADH2 + trans-Oct-2-enoyl-CoA | cytoplasm | 1.3.3.6, 1.3.8.7, 1.3.8.8 | KPNIH16_RS23510 or KPNIH16_RS23520 or WP_004151338.1 | -
ECOAH3: 3-hydroxyacyl-CoA dehydratase (3-hydroxyoctanoyl-CoA) | (S)-3-Hydroxyoctanoyl-CoA <-> H2O + trans-Oct-2-enoyl-CoA | cytoplasm | 4.2.1.17 | KPNIH16_RS26520 or KPNIH16_RS05875 | -
ACOAD4f: acyl-CoA dehydrogenase (decanoyl-CoA) | Decanoyl-CoA (n-C10:0CoA) + FAD <-> trans-Dec-2-enoyl-CoA + FADH2 | cytoplasm | 1.3.99.3 | WP_004151338.1 or KPNIH16_RS23510 or KPNIH16_RS23520 | -
ECOAH4: 3-hydroxyacyl-CoA dehydratase (3-hydroxydecanoyl-CoA) | (S)-3-Hydroxydecanoyl-CoA <-> trans-Dec-2-enoyl-CoA + H2O | cytoplasm | 4.2.1.17 | KPNIH16_RS26520 or KPNIH16_RS05875 | -
ACOAD5f: acyl-CoA dehydrogenase (dodecanoyl-CoA) | Dodecanoyl-CoA (n-C12:0CoA) + FAD <-> trans-Dodec-2-enoyl-CoA + FADH2 | cytoplasm | 1.3.3.6, 1.3.8.7, 1.3.8.8 | WP_004151338.1 or KPNIH16_RS23520 or KPNIH16_RS23510 | -
ECOAH5: 3-hydroxyacyl-CoA dehydratase (3-hydroxydodecanoyl-CoA) | (S)-3-Hydroxydodecanoyl-CoA <-> trans-Dodec-2-enoyl-CoA + H2O | cytoplasm | 4.2.1.17 | KPNIH16_RS26520 or KPNIH16_RS05875 | -
EAR10M11x: 10-methyl-trans-undec-2-enoyl-ACPNAD+ oxidoreductase (A-specific) | 10-methyl-trans-undec-2-enoyl-ACP + H+ + NADH -> 10-methyl-undecanoyl-ACP + NAD+ | cytoplasm | 1.3.1.9 | KPNIH16_RS08475 | -
3OAS10M11: 10-methyl-undecanoyl-ACPmalonyl-[acyl-carrier-protein] C-acyltransferase (decarboxylating) | 10-methyl-undecanoyl-ACP + H+ + Malonyl-[acyl-carrier protein] -> 12-methyl-3-oxo-tridecanoyl-ACP + acyl carrier protein + CO2 | cytoplasm | 2.3.1.41 | (KPNIH16_RS08705 or KPNIH16_RS10355) and KPNIH16_RS10375 | -
3OAR12M13: 12-methyl-3-oxo-tridecanoyl-ACPNADP+ oxidoreductase | 12-methyl-3-oxo-tridecanoyl-ACP + H+ + NADPH <-> 12-methyl-3-hydroxy-tridecanoyl-ACP + NADP+ | cytoplasm | 1.1.1.100 | KPNIH16_RS21240 or KPNIH16_RS22370 or KPNIH16_RS14340 or KPNIH16_RS22870 or KPNIH16_RS10365 | -
FAS140ACPrev: Fatty-acyl-ACP synthase (n-C14:0ACP), reversed | acyl carrier protein + CO2 + H2O + Myristoyl-ACP (n-C14:0ACP) + 2 NADP+ -> Dodecanoyl-ACP (n-C12:0ACP) + 3 H+ + Malonyl-[acyl-carrier protein] + 2 NADPH | cytoplasm | - | - | -
3OAS140: 3-oxoacyl-[acyl-carrier-protein] synthase (n-C14:0) | Dodecanoyl-ACP (n-C12:0ACP) + H+ + Malonyl-[acyl-carrier protein] -> 3-Oxotetradecanoyl-[acyl-carrier protein] + acyl carrier protein + CO2 | cytoplasm | 2.3.1.41 | (KPNIH16_RS10375 and (KPNIH16_RS08705 or KPNIH16_RS10355)) or KPNIH16_RS26570 | -
3OAR140: 3-oxoacyl-[acyl-carrier-protein] reductase (n-C14:0) | 3-Oxotetradecanoyl-[acyl-carrier protein] + H+ + NADPH <-> (R)-3-Hydroxytetradecanoyl-[acyl-carrier protein] + NADP+ | cytoplasm | 1.1.1.100 | KPNIH16_RS22370 or KPNIH16_RS21240 or KPNIH16_RS22870 or KPNIH16_RS10365 or KPNIH16_RS14340 | -
3HAD140: 3-hydroxyacyl-[acyl-carrier-protein] dehydratase (n-C14:0) | (R)-3-Hydroxytetradecanoyl-[acyl-carrier protein] -> H2O + trans-Tetradec-2-enoyl-[acyl-carrier protein] | cytoplasm | 4.2.1.59 | - | -
EAR140x: enoyl-[acyl-carrier-protein] reductase (NADH) (n-C14:0) | H+ + NADH + trans-Tetradec-2-enoyl-[acyl-carrier protein] -> Myristoyl-ACP (n-C14:0ACP) + NAD+ | cytoplasm | 1.3.1.9 | KPNIH16_RS08475 | -
3OAS160: 3-oxoacyl-[acyl-carrier-protein] synthase (n-C16:0) | H+ + Malonyl-[acyl-carrier protein] + Myristoyl-ACP (n-C14:0ACP) -> 3-Oxohexadecanoyl-[acyl-carrier protein] + acyl carrier protein + CO2 | cytoplasm | 2.3.1.41 | (KPNIH16_RS10375 and (KPNIH16_RS08705 or KPNIH16_RS10355)) or KPNIH16_RS26570 | -
3OAR160: 3-oxoacyl-[acyl-carrier-protein] reductase (n-C16:0) | 3-Oxohexadecanoyl-[acyl-carrier protein] + H+ + NADPH <-> R-3-hydroxypalmitoyl-[acyl-carrier protein] + NADP+ | cytoplasm | 1.1.1.100 | KPNIH16_RS14340 or KPNIH16_RS10365 or KPNIH16_RS22870 or KPNIH16_RS22370 or KPNIH16_RS21240 | -
3OAS100: 3-oxoacyl-[acyl-carrier-protein] synthase (n-C10:0) | H+ + Malonyl-[acyl-carrier protein] + Octanoyl-ACP (n-C8:0ACP) -> 3-Oxodecanoyl-[acyl-carrier protein] + acyl carrier protein + CO2 | cytoplasm | 2.3.1.41 | (KPNIH16_RS10375 and (KPNIH16_RS08705 or KPNIH16_RS10355)) or KPNIH16_RS26570 | -
3OAR100: 3-oxoacyl-[acyl-carrier-protein] reductase (n-C10:0) | 3-Oxodecanoyl-[acyl-carrier protein] + H+ + NADPH <-> (R)-3-Hydroxydecanoyl-[acyl-carrier protein] + NADP+ | cytoplasm | 1.1.1.100 | KPNIH16_RS22370 or KPNIH16_RS21240 or KPNIH16_RS14340 or KPNIH16_RS10365 or KPNIH16_RS22870 | -
3HAD100: 3-hydroxyacyl-[acyl-carrier-protein] dehydratase (n-C10:0) | (R)-3-Hydroxydecanoyl-[acyl-carrier protein] -> H2O + trans-Dec-2-enoyl-[acyl-carrier protein] | cytoplasm | 4.2.1.59 | - | -
EAR100x: enoyl-[acyl-carrier-protein] reductase (NADH) (n-C10:0) | H+ + NADH + trans-Dec-2-enoyl-[acyl-carrier protein] -> Decanoyl-ACP (n-C10:0ACP) + NAD+ | cytoplasm | 1.3.1.9 | KPNIH16_RS08475 | -
3OAS120: 3-oxoacyl-[acyl-carrier-protein] synthase (n-C12:0) | Decanoyl-ACP (n-C10:0ACP) + H+ + Malonyl-[acyl-carrier protein] -> 3-Oxododecanoyl-[acyl-carrier protein] + acyl carrier protein + CO2 | cytoplasm | 2.3.1.41 | (KPNIH16_RS10375 and (KPNIH16_RS08705 or KPNIH16_RS10355)) or KPNIH16_RS26570 | -
3OAR120: 3-oxoacyl-[acyl-carrier-protein] reductase (n-C12:0) | 3-Oxododecanoyl-[acyl-carrier protein] + H+ + NADPH <-> (R)-3-Hydroxydodecanoyl-[acyl-carrier protein] + NADP+ | cytoplasm | 1.1.1.100 | KPNIH16_RS14340 or KPNIH16_RS10365 or KPNIH16_RS22870 or KPNIH16_RS22370 or KPNIH16_RS21240 | -
3HAD120: 3-hydroxyacyl-[acyl-carrier-protein] dehydratase (n-C12:0) | (R)-3-Hydroxydodecanoyl-[acyl-carrier protein] -> H2O + trans-Dodec-2-enoyl-[acyl-carrier protein] | cytoplasm | 4.2.1.59 | - | -
EAR120x: enoyl-[acyl-carrier-protein] reductase (NADH) (n-C12:0) | H+ + NADH + trans-Dodec-2-enoyl-[acyl-carrier protein] -> Dodecanoyl-ACP (n-C12:0ACP) + NAD+ | cytoplasm | 1.3.1.9 | KPNIH16_RS08475 | -
3OAS10M12: 10-methyl-dodecanoyl-ACPmalonyl-[acyl-carrier-protein] C-acyltransferase (decarboxylating) | 10-methyl-dodecanoyl-ACP + H+ + Malonyl-[acyl-carrier protein] -> 12-methyl-3-oxo-tetra-decanoyl-ACP + acyl carrier protein + CO2 | cytoplasm | 2.3.1.41 | (KPNIH16_RS08705 or KPNIH16_RS10355) and KPNIH16_RS10375 | -
3OAR12M14: 12-methyl-3-oxo-tetra-decanoyl-ACPNADP+ oxidoreductase | 12-methyl-3-oxo-tetra-decanoyl-ACP + H+ + NADPH <-> 12-methyl-3-hydroxy-tetra-decanoyl-ACP + NADP+ | cytoplasm | 1.1.1.100 | KPNIH16_RS14340 or KPNIH16_RS22870 or KPNIH16_RS10365 or KPNIH16_RS22370 or KPNIH16_RS21240 | -
3HAD12M14: 12-methyl-3-hydroxy-tetra-decanoyl-ACP hydro-lyase | 12-methyl-3-hydroxy-tetra-decanoyl-ACP -> 12-methyl-trans-tetra-dec-2-enoyl-ACP + H2O | cytoplasm | 4.2.1.59 | - | -
EAR12M14x: 12-methyl-trans-tetra-dec-2-enoyl-ACPNAD+ oxidoreductase (A-specific) | 12-methyl-trans-tetra-dec-2-enoyl-ACP + H+ + NADH -> 12-methyl-tetra-decanoyl-ACP + NAD+ | cytoplasm | 1.3.1.9 | KPNIH16_RS08475 | -
3OAS12M14: 12-methyl-tetra-decanoyl-ACPmalonyl-[acyl-carrier-protein] C-acyltransferase (decarboxylating) | 12-methyl-tetra-decanoyl-ACP + H+ + Malonyl-[acyl-carrier protein] -> 14-methyl-3-oxo-hexa-decanoyl-ACP + acyl carrier protein + CO2 | cytoplasm | 2.3.1.41 | KPNIH16_RS10375 and (KPNIH16_RS08705 or KPNIH16_RS10355) | -
3OAR14M16: 14-methyl-3-oxo-hexa-decanoyl-ACPNADP+ oxidoreductase | 14-methyl-3-oxo-hexa-decanoyl-ACP + H+ + NADPH <-> 14-methyl-3-hydroxy-hexa-decanoyl-ACP + NADP+ | cytoplasm | 1.1.1.100 | KPNIH16_RS22370 or KPNIH16_RS21240 or KPNIH16_RS14340 or KPNIH16_RS10365 or KPNIH16_RS22870 | -
3HAD14M16: 14-methyl-3-hydroxy-hexa-decanoyl-ACP hydro-lyase | 14-methyl-3-hydroxy-hexa-decanoyl-ACP -> 14-methyl-trans-hexa-dec-2-enoyl-ACP + H2O | cytoplasm | 4.2.1.59 | - | -
EAR14M16x: 14-methyl-trans-hexa-dec-2-enoyl-ACPNAD+ oxidoreductase (A-specific) | 14-methyl-trans-hexa-dec-2-enoyl-ACP + H+ + NADH -> 14-methyl-hexa-decanoyl-ACP + NAD+ | cytoplasm | 1.3.1.9 | KPNIH16_RS08475 | -
3OAS11M12: 11-methyl-dodecanoyl-ACPmalonyl-[acyl-carrier-protein] C-acyltransferase (decarboxylating) | 11-methyl-dodecanoyl-ACP + H+ + Malonyl-[acyl-carrier protein] -> 13-methyl-3-oxo-tetra-decanoyl-ACP + acyl carrier protein + CO2 | cytoplasm | 2.3.1.41 | (KPNIH16_RS10355 or KPNIH16_RS08705) and KPNIH16_RS10375 | -
3OAR13M14: 13-methyl-3-oxo-tetra-decanoyl-ACPNADP+ oxidoreductase | 13-methyl-3-oxo-tetra-decanoyl-ACP + H+ + NADPH <-> 13-methyl-3-hydroxy-tetra-decanoyl-ACP + NADP+ | cytoplasm | 1.1.1.100 | KPNIH16_RS21240 or KPNIH16_RS22370 or KPNIH16_RS22870 or KPNIH16_RS10365 or KPNIH16_RS14340 | -
3HAD13M14: 13-methyl-3-hydroxy-tetra-decanoyl-ACP hydro-lyase | 13-methyl-3-hydroxy-tetra-decanoyl-ACP -> 13-methyl-trans-tetra-dec-2-enoyl-ACP + H2O | cytoplasm | 4.2.1.59 | - | -
EAR13M14x: 13-methyl-trans-tetra-dec-2-enoyl-ACPNAD+ oxidoreductase (A-specific) | 13-methyl-trans-tetra-dec-2-enoyl-ACP + H+ + NADH -> 13-methyl-tetra-decanoyl-ACP + NAD+ | cytoplasm | 1.3.1.9 | KPNIH16_RS08475 | -
3OAS13M14: 13-methyl-tetra-decanoyl-ACPmalonyl-[acyl-carrier-protein] C-acyltransferase (decarboxylating) | 13-methyl-tetra-decanoyl-ACP + H+ + Malonyl-[acyl-carrier protein] -> 15-methyl-3-oxo-hexa-decanoyl-ACP + acyl carrier protein + CO2 | cytoplasm | 2.3.1.41 | (KPNIH16_RS10355 or KPNIH16_RS08705) and KPNIH16_RS10375 | -
3OAR15M16: 15-methyl-3-oxo-hexa-decanoyl-ACPNADP+ oxidoreductase | 15-methyl-3-oxo-hexa-decanoyl-ACP + H+ + NADPH <-> 15-methyl-3-hydroxy-hexa-decanoyl-ACP + NADP+ | cytoplasm | 1.1.1.100 | KPNIH16_RS21240 or KPNIH16_RS22370 or KPNIH16_RS14340 or KPNIH16_RS22870 or KPNIH16_RS10365 | -
3HAD15M16: 15-methyl-3-hydroxy-hexa-decanoyl-ACP hydro-lyase | 15-methyl-3-hydroxy-hexa-decanoyl-ACP -> 15-methyl-trans-hexa-dec-2-enoyl-ACP + H2O | cytoplasm | 4.2.1.59 | - | -
EAR15M16x: 15-methyl-trans-hexa-dec-2-enoyl-ACPNAD+ oxidoreductase (A-specific) | 15-methyl-trans-hexa-dec-2-enoyl-ACP + H+ + NADH -> 15-methyl-hexa-decanoyl-ACP + NAD+ | cytoplasm | 1.3.1.9 | KPNIH16_RS08475 | -
3OAS12M13: 12-methyl-tridecanoyl-ACPmalonyl-[acyl-carrier-protein] C-acyltransferase (decarboxylating) | 12-methyl-tridecanoyl-ACP + H+ + Malonyl-[acyl-carrier protein] -> 14-methyl-3-oxo-pentadecanoyl-ACP + acyl carrier protein + CO2 | cytoplasm | 2.3.1.41 | KPNIH16_RS10375 and (KPNIH16_RS10355 or KPNIH16_RS08705) | -
3OAR14M15: 14-methyl-3-oxo-pentadecanoyl-ACPNADP+ oxidoreductase | 14-methyl-3-oxo-pentadecanoyl-ACP + H+ + NADPH <-> 14-methyl-3-hydroxy-pentadecanoyl-ACP + NADP+ | cytoplasm | 1.1.1.100 | KPNIH16_RS14340 or KPNIH16_RS22870 or KPNIH16_RS10365 or KPNIH16_RS21240 or KPNIH16_RS22370 | -
3OAS180: 3-oxoacyl-[acyl-carrier-protein] synthase (n-C18:0) | H+ + Malonyl-[acyl-carrier protein] + Palmitoyl-ACP (n-C16:0ACP) -> 3-Oxooctadecanoyl-[acyl-carrier protein] + acyl carrier protein + CO2 | cytoplasm | 2.3.1.41 | KPNIH16_RS10375 and (KPNIH16_RS10355 or KPNIH16_RS08705) | -
3OAR180: 3-oxoacyl-[acyl-carrier-protein] reductase (n-C18:0) | 3-Oxooctadecanoyl-[acyl-carrier protein] + H+ + NADPH <-> (R)-3-Hydroxyoctadecanoyl-[acyl-carrier protein] + NADP+ | cytoplasm | 1.1.1.100 | KPNIH16_RS10365 or KPNIH16_RS22870 or KPNIH16_RS14340 or KPNIH16_RS22370 or KPNIH16_RS21240 | -
3HAD180: 3-hydroxyacyl-[acyl-carrier-protein] dehydratase (n-C18:0) | (R)-3-Hydroxyoctadecanoyl-[acyl-carrier protein] -> H2O + trans-octadec-2-enoyl-[acyl-carrier protein] | cytoplasm | 4.2.1.59 | - | -
EAR180x: enoyl-[acyl-carrier-protein] reductase (NADH) (n-C18:0) | H+ + NADH + trans-octadec-2-enoyl-[acyl-carrier protein] -> NAD+ + Octadecanoyl-ACP (n-C18:0ACP) | cytoplasm | 1.3.1.9 | KPNIH16_RS08475 | -
3OAS2M3: 2-methylpropionyl-ACPmalonyl-[acyl-carrier-protein] C-acyltransferase (decarboxylating) | 2-methylpropionyl-ACP,isobutyryl-ACP + H+ + Malonyl-[acyl-carrier protein] -> 4-methyl-3-oxo-pentanoyl-ACP + acyl carrier protein + CO2 | cytoplasm | 2.3.1.41 | (KPNIH16_RS10355 or KPNIH16_RS08705) and KPNIH16_RS10375 | -
3OAR4M5: 4-methyl-3-oxo-pentanoyl-ACPNADP+ oxidoreductase | 4-methyl-3-oxo-pentanoyl-ACP + H+ + NADPH <-> 4-methyl-3-hydroxy-pentanoyl-ACP + NADP+ | cytoplasm | 1.1.1.100 | KPNIH16_RS22370 or KPNIH16_RS21240 or KPNIH16_RS14340 or KPNIH16_RS10365 or KPNIH16_RS22870 | -
3OAS3M4: 3-methylbutanoyl-ACPmalonyl-[acyl-carrier-protein] C-acyltransferase (decarboxylating) | 3-methylbutanoyl-ACP,isovaleryl-ACP + H+ + Malonyl-[acyl-carrier protein] -> 5-methyl-3-oxo-hexanoyl-ACP + acyl carrier protein + CO2 | cytoplasm | 2.3.1.41 | KPNIH16_RS10375 and (KPNIH16_RS10355 or KPNIH16_RS08705) | -
3OAR5M6: 5-methyl-3-oxo-hexanoyl-ACPNADP+ oxidoreductase | 5-methyl-3-oxo-hexanoyl-ACP + H+ + NADPH <-> 5-methyl-3-hydroxy-hexanoyl-ACP + NADP+ | cytoplasm | 1.1.1.100 | KPNIH16_RS14340 or KPNIH16_RS22870 or KPNIH16_RS10365 or KPNIH16_RS21240 or KPNIH16_RS22370 | -
3HAD5M6: 5-methyl-3-hydroxy-hexanoyl-ACP hydro-lyase | 5-methyl-3-hydroxy-hexanoyl-ACP -> 5-methyl-trans-hex-2-enoyl-ACP + H2O | cytoplasm | 4.2.1.59 | - | -
EAR5M6x: 5-methyl-trans-hex-2-enoyl-ACPNAD+ oxidoreductase (A-specific) | 5-methyl-trans-hex-2-enoyl-ACP + H+ + NADH -> 5-methyl-hexanoyl-ACP + NAD+ | cytoplasm | 1.3.1.9 | KPNIH16_RS08475 | -
3OAS5M6: 5-methyl-hexanoyl-ACPmalonyl-[acyl-carrier-protein] C-acyltransferase (decarboxylating) | 5-methyl-hexanoyl-ACP + H+ + Malonyl-[acyl-carrier protein] -> 7-methyl-3-oxo-octanoyl-ACP + acyl carrier protein + CO2 | cytoplasm | 2.3.1.41 | KPNIH16_RS10375 and (KPNIH16_RS10355 or KPNIH16_RS08705) | -
3OAR7M8: 7-methyl-3-oxo-octanoyl-ACPNADP+ oxidoreductase | 7-methyl-3-oxo-octanoyl-ACP + H+ + NADPH <-> 7-methyl-3-hydroxy-octanoyl-ACP + NADP+ | cytoplasm | 1.1.1.100 | KPNIH16_RS14340 or KPNIH16_RS22870 or KPNIH16_RS10365 or KPNIH16_RS22370 or KPNIH16_RS21240 | -
3HAD7M8: 7-methyl-3-hydroxy-octanoyl-ACP hydro-lyase | 7-methyl-3-hydroxy-octanoyl-ACP -> 7-methyl-trans-oct-2-enoyl-ACP + H2O | cytoplasm | 4.2.1.59 | - | -
EAR7M8x: 7-methyl-trans-oct-2-enoyl-ACPNAD+ oxidoreductase (A-specific) | 7-methyl-trans-oct-2-enoyl-ACP + H+ + NADH -> 7-methyl-octanoyl-ACP + NAD+ | cytoplasm | 1.3.1.9 | KPNIH16_RS08475 | -
3OAS7M8: 7-methyl-octanoyl-ACPmalonyl-[acyl-carrier-protein] C-acyltransferase (decarboxylating) | 7-methyl-octanoyl-ACP + H+ + Malonyl-[acyl-carrier protein] -> 9-methyl-3-oxo-decanoyl-ACP + acyl carrier protein + CO2 | cytoplasm | 2.3.1.41 | (KPNIH16_RS10355 or KPNIH16_RS08705) and KPNIH16_RS10375 | -
3OAR9M10: 9-methyl-3-oxo-decanoyl-ACPNADP+ oxidoreductase | 9-methyl-3-oxo-decanoyl-ACP + H+ + NADPH <-> 9-methyl-3-hydroxy-decanoyl-ACP + NADP+ | cytoplasm | 1.1.1.100 | KPNIH16_RS21240 or KPNIH16_RS22370 or KPNIH16_RS22870 or KPNIH16_RS10365 or KPNIH16_RS14340 | -
3HAD9M10: 9-methyl-3-hydroxy-decanoyl-ACP hydro-lyase | 9-methyl-3-hydroxy-decanoyl-ACP -> 9-methyl-trans-dec-2-enoyl-ACP + H2O | cytoplasm | 4.2.1.59 | - | -
EAR9M10x: 9-methyl-trans-dec-2-enoyl-ACPNAD+ oxidoreductase (A-specific) | 9-methyl-trans-dec-2-enoyl-ACP + H+ + NADH -> 9-methyl-decanoyl-ACP + NAD+ | cytoplasm | 1.3.1.9 | KPNIH16_RS08475 | -
3OAS9M10: 9-methyl-decanoyl-ACPmalonyl-[acyl-carrier-protein] C-acyltransferase (decarboxylating) | 9-methyl-decanoyl-ACP + H+ + Malonyl-[acyl-carrier protein] -> 11-methyl-3-oxo-dodecanoyl-ACP + acyl carrier protein + CO2 | cytoplasm | 2.3.1.41 | KPNIH16_RS10375 and (KPNIH16_RS10355 or KPNIH16_RS08705) | -
3OAR11M12: 11-methyl-3-oxo-dodecanoyl-ACPNADP+ oxidoreductase | 11-methyl-3-oxo-dodecanoyl-ACP + H+ + NADPH <-> 11-methyl-3-hydroxy-dodecanoyl-ACP + NADP+ | cytoplasm | 1.1.1.100 | KPNIH16_RS10365 or KPNIH16_RS22870 or KPNIH16_RS14340 or KPNIH16_RS22370 or KPNIH16_RS21240 | -
3HAD11M12: 11-methyl-3-hydroxy-dodecanoyl-ACP hydro-lyase | 11-methyl-3-hydroxy-dodecanoyl-ACP -> 11-methyl-trans-dodec-2-enoyl-ACP + H2O | cytoplasm | 4.2.1.59 | - | -
EAR11M12x: 11-methyl-trans-dodec-2-enoyl-ACPNAD+ oxidoreductase (A-specific) | 11-methyl-trans-dodec-2-enoyl-ACP + H+ + NADH -> 11-methyl-dodecanoyl-ACP + NAD+ | cytoplasm | 1.3.1.9 | KPNIH16_RS08475 | -
3OAS4M3O6: 4-methyl-3-oxo-hexanoyl-ACPmalonyl-[acyl-carrier-protein] C-acyltransferase (decarboxylating) | 2-methylbutanoyl-ACP,2-methylbutyryl-ACP + H+ + Malonyl-[acyl-carrier protein] -> 4-methyl-3-oxo-hexanoyl-ACP + acyl carrier protein + CO2 | cytoplasm | 2.3.1.41 | (KPNIH16_RS08705 or KPNIH16_RS10355) and KPNIH16_RS10375 | -
3OAR4M6: 4-methyl-3-oxo-hexanoyl-ACPNADP+ oxidoreductase | 4-methyl-3-oxo-hexanoyl-ACP + H+ + NADPH <-> 4-methyl-3-hydroxy-hexanoyl-ACP + NADP+ | cytoplasm | 1.1.1.100 | KPNIH16_RS22870 or KPNIH16_RS10365 or KPNIH16_RS14340 or KPNIH16_RS22370 or KPNIH16_RS21240 | -
3HAD4M6: 4-methyl-3-hydroxy-hexanoyl-ACP hydro-lyase | 4-methyl-3-hydroxy-hexanoyl-ACP -> 4-methyl-trans-hex-2-enoyl-ACP + H2O | cytoplasm | 4.2.1.59 | - | -
EAR4M6x: 4-methyl-trans-hex-2-enoyl-ACPNAD+ oxidoreductase (A-specific) | 4-methyl-trans-hex-2-enoyl-ACP + H+ + NADH -> 4-methyl-hexanoyl-ACP + NAD+ | cytoplasm | 1.3.1.9 | KPNIH16_RS08475 | -
3OAS4M6: 4-methyl-hexanoyl-ACPmalonyl-[acyl-carrier-protein] C-acyltransferase (decarboxylating) | 4-methyl-hexanoyl-ACP + H+ + Malonyl-[acyl-carrier protein] -> 6-methyl-3-oxo-octanoyl-ACP + acyl carrier protein + CO2 | cytoplasm | 2.3.1.41 | KPNIH16_RS10375 and (KPNIH16_RS08705 or KPNIH16_RS10355) | -
3OAR6M8: 6-methyl-3-oxo-octanoyl-ACPNADP+ oxidoreductase | 6-methyl-3-oxo-octanoyl-ACP + H+ + NADPH <-> 6-methyl-3-hydroxy-octanoyl-ACP + NADP+ | cytoplasm | 1.1.1.100 | KPNIH16_RS22370 or KPNIH16_RS21240 or KPNIH16_RS14340 or KPNIH16_RS22870 or KPNIH16_RS10365 | -
3HAD6M8: 6-methyl-3-hydroxy-octanoyl-ACP hydro-lyase | 6-methyl-3-hydroxy-octanoyl-ACP -> 6-methyl-trans-oct-2-enoyl-ACP + H2O | cytoplasm | 4.2.1.59 | - | -
EAR6M8x: 6-methyl-trans-oct-2-enoyl-ACPNAD+ oxidoreductase (A-specific) | 6-methyl-trans-oct-2-enoyl-ACP + H+ + NADH -> 6-methyl-octanoyl-ACP + NAD+ | cytoplasm | 1.3.1.9 | KPNIH16_RS08475 | -
3OAS6M8: 6-methyl-octanoyl-ACPmalonyl-[acyl-carrier-protein] C-acyltransferase (decarboxylating) | 6-methyl-octanoyl-ACP + H+ + Malonyl-[acyl-carrier protein] -> 8-methyl-3-oxo-decanoyl-ACP + acyl carrier protein + CO2 | cytoplasm | 2.3.1.41 | (KPNIH16_RS10355 or KPNIH16_RS08705) and KPNIH16_RS10375 | -
3OAR8M10: 8-methyl-3-oxo-decanoyl-ACPNADP+ oxidoreductase | 8-methyl-3-oxo-decanoyl-ACP + H+ + NADPH <-> 8-methyl-3-hydroxy-decanoyl-ACP + NADP+ | cytoplasm | 1.1.1.100 | KPNIH16_RS21240 or KPNIH16_RS22370 or KPNIH16_RS22870 or KPNIH16_RS10365 or KPNIH16_RS14340 | -
3HAD8M10: 8-methyl-3-hydroxy-decanoyl-ACP hydro-lyase | 8-methyl-3-hydroxy-decanoyl-ACP -> 8-methyl-trans-dec-2-enoyl-ACP + H2O | cytoplasm | 4.2.1.59 | - | -
EAR8M10x: 8-methyl-trans-dec-2-enoyl-ACPNAD+ oxidoreductase (A-specific) | 8-methyl-trans-dec-2-enoyl-ACP + H+ + NADH -> 8-methyl-decanoyl-ACP + NAD+ | cytoplasm | 1.3.1.9 | KPNIH16_RS08475 | -
3OAS8M10: 8-methyl-decanoyl-ACPmalonyl-[acyl-carrier-protein] C-acyltransferase (decarboxylating) | 8-methyl-decanoyl-ACP + H+ + Malonyl-[acyl-carrier protein] -> 10-methyl-3-oxo-dodecanoyl-ACP + acyl carrier protein + CO2 | cytoplasm | 2.3.1.41 | KPNIH16_RS10375 and (KPNIH16_RS08705 or KPNIH16_RS10355) | -
3OAR10M12: 10-methyl-3-oxo-dodecanoyl-ACPNADP+ oxidoreductase | 10-methyl-3-oxo-dodecanoyl-ACP + H+ + NADPH <-> 10-methyl-3-hydroxy-dodecanoyl-ACP + NADP+ | cytoplasm | 1.1.1.100 | KPNIH16_RS10365 or KPNIH16_RS22870 or KPNIH16_RS14340 or KPNIH16_RS22370 or KPNIH16_RS21240 | -
3HAD10M12: 10-methyl-3-hydroxy-dodecanoyl-ACP hydro-lyase | 10-methyl-3-hydroxy-dodecanoyl-ACP -> 10-methyl-trans-dodec-2-enoyl-ACP + H2O | cytoplasm | 4.2.1.59 | - | -
EAR10M12x: 10-methyl-trans-dodec-2-enoyl-ACPNAD+ oxidoreductase (A-specific) | 10-methyl-trans-dodec-2-enoyl-ACP + H+ + NADH -> 10-methyl-dodecanoyl-ACP + NAD+ | cytoplasm | 1.3.1.9 | KPNIH16_RS08475 | -
3OAS4M5: 4-methyl-pentanoyl-ACPmalonyl-[acyl-carrier-protein] C-acyltransferase (decarboxylating) | 4-methyl-pentanoyl-ACP + H+ + Malonyl-[acyl-carrier protein] -> 6-methyl-3-oxo-heptanoyl-ACP + acyl carrier protein + CO2 | cytoplasm | 2.3.1.41 | KPNIH16_RS10375 and (KPNIH16_RS08705 or KPNIH16_RS10355) | -
3OAR6M7: 6-methyl-3-oxo-heptanoyl-ACPNADP+ oxidoreductase | 6-methyl-3-oxo-heptanoyl-ACP + H+ + NADPH <-> 6-methyl-3-hydroxy-heptanoyl-ACP + NADP+ | cytoplasm | 1.1.1.100 | KPNIH16_RS14340 or KPNIH16_RS22870 or KPNIH16_RS10365 or KPNIH16_RS21240 or KPNIH16_RS22370 | -
3OAS60: 3-oxoacyl-[acyl-carrier-protein] synthase (n-C6:0) | Butyryl-ACP (n-C4:0ACP) + H+ + Malonyl-[acyl-carrier protein] -> 3-Oxohexanoyl-[acyl-carrier protein] + acyl carrier protein + CO2 | cytoplasm | 2.3.1.41 | ((KPNIH16_RS08705 or KPNIH16_RS10355) and KPNIH16_RS10375) or KPNIH16_RS26570 | -
3OAR60: 3-oxoacyl-[acyl-carrier-protein] reductase (n-C6:0) | 3-Oxohexanoyl-[acyl-carrier protein] + H+ + NADPH <-> (R)-3-Hydroxyhexanoyl-[acyl-carrier protein] + NADP+ | cytoplasm | 1.1.1.100 | KPNIH16_RS22370 or KPNIH16_RS21240 or KPNIH16_RS10365 or KPNIH16_RS22870 or KPNIH16_RS14340 | -
3HAD60: 3-hydroxyacyl-[acyl-carrier-protein] dehydratase (n-C6:0) | (R)-3-Hydroxyhexanoyl-[acyl-carrier protein] -> H2O + trans-Hex-2-enoyl-[acyl-carrier protein] | cytoplasm | 4.2.1.59 | - | -
EAR60x: enoyl-[acyl-carrier-protein] reductase (NADH) (n-C6:0) | H+ + NADH + trans-Hex-2-enoyl-[acyl-carrier protein] -> Hexanoyl-ACP (n-C6:0ACP) + NAD+ | cytoplasm | 1.3.1.9 | KPNIH16_RS08475 | -
3OAS80: 3-oxoacyl-[acyl-carrier-protein] synthase (n-C8:0) | H+ + Hexanoyl-ACP (n-C6:0ACP) + Malonyl-[acyl-carrier protein] -> 3-Oxooctanoyl-[acyl-carrier protein] + acyl carrier protein + CO2 | cytoplasm | 2.3.1.41 | ((KPNIH16_RS10355 or KPNIH16_RS08705) and KPNIH16_RS10375) or KPNIH16_RS26570 | -
3OAR80: 3-oxoacyl-[acyl-carrier-protein] reductase (n-C8:0) | 3-Oxooctanoyl-[acyl-carrier protein] + H+ + NADPH <-> (R)-3-Hydroxyoctanoyl-[acyl-carrier protein] + NADP+ | cytoplasm | 1.1.1.100 | KPNIH16_RS22370 or KPNIH16_RS21240 or KPNIH16_RS10365 or KPNIH16_RS22870 or KPNIH16_RS14340 | -
3HAD80: 3-hydroxyacyl-[acyl-carrier-protein] dehydratase (n-C8:0) | (R)-3-Hydroxyoctanoyl-[acyl-carrier protein] -> H2O + trans-Oct-2-enoyl-[acyl-carrier protein] | cytoplasm | 4.2.1.59 | - | -
EAR80x: enoyl-[acyl-carrier-protein] reductase (NADH) (n-C8:0) | H+ + NADH + trans-Oct-2-enoyl-[acyl-carrier protein] -> NAD+ + Octanoyl-ACP (n-C8:0ACP) | cytoplasm | 1.3.1.9 | KPNIH16_RS08475 | -
3OAS6M7: 6-methyl-heptanoyl-ACPmalonyl-[acyl-carrier-protein] C-acyltransferase (decarboxylating) | 6-methyl-heptanoyl-ACP + H+ + Malonyl-[acyl-carrier protein] -> 8-methyl-3-oxo-nonanoyl-ACP + acyl carrier protein + CO2 | cytoplasm | 2.3.1.41 | (KPNIH16_RS08705 or KPNIH16_RS10355) and KPNIH16_RS10375 | -
3OAR8M9: 8-methyl-3-oxo-nonanoyl-ACPNADP+ oxidoreductase | 8-methyl-3-oxo-nonanoyl-ACP + H+ + NADPH <-> 8-methyl-3-hydroxy-nonanoyl-ACP + NADP+ | cytoplasm | 1.1.1.100 | KPNIH16_RS10365 or KPNIH16_RS22870 or KPNIH16_RS14340 or KPNIH16_RS22370 or KPNIH16_RS21240 | -
3OAS8M9: 8-methyl-nonanoyl-ACPmalonyl-[acyl-carrier-protein] C-acyltransferase (decarboxylating) | 8-methyl-nonanoyl-ACP + H+ + Malonyl-[acyl-carrier protein] -> 10-methyl-3-oxo-undecanoyl-ACP + acyl carrier protein + CO2 | cytoplasm | 2.3.1.41 | KPNIH16_RS10375 and (KPNIH16_RS08705 or KPNIH16_RS10355) | -
3OAR10M11: 10-methyl-3-oxo-undecanoyl-ACPNADP+ oxidoreductase | 10-methyl-3-oxo-undecanoyl-ACP + H+ + NADPH <-> 10-methyl-3-hydroxy-undecanoyl-ACP + NADP+ | cytoplasm | 1.1.1.100 | KPNIH16_RS22370 or KPNIH16_RS21240 or KPNIH16_RS22870 or KPNIH16_RS10365 or KPNIH16_RS14340 | -
KAS14: beta-ketoacyl-ACP synthase | Acetyl-ACP + H+ + Malonyl-[acyl-carrier protein] -> acyl carrier protein + Acetoacetyl-ACP + CO2 | cytoplasm | 2.3.1.41 | (KPNIH16_RS10375 and (KPNIH16_RS10355 or KPNIH16_RS08705)) or KPNIH16_RS26570 | -
3OAR40: 3-oxoacyl-[acyl-carrier-protein] reductase (n-C4:0) | Acetoacetyl-ACP + H+ + NADPH <-> (3R)-3-Hydroxyacyl-[acyl-carrier protein] + NADP+ | cytoplasm | 1.1.1.100 | KPNIH16_RS14340 or KPNIH16_RS10365 or KPNIH16_RS22870 or KPNIH16_RS22370 or KPNIH16_RS21240 | -
3HAD40: 3-hydroxyacyl-[acyl-carrier-protein] dehydratase (n-C4:0) | (3R)-3-Hydroxyacyl-[acyl-carrier protein] -> But-2-enoyl-[acyl-carrier protein] + H2O | cytoplasm | 4.2.1.59 | - | -
EAR40x: enoyl-[acyl-carrier-protein] reductase (NADH) (n-C4:0) | But-2-enoyl-[acyl-carrier protein] + H+ + NADH -> Butyryl-ACP (n-C4:0ACP) + NAD+ | cytoplasm | 1.3.1.9 | KPNIH16_RS08475 | -
EAR12M13x: 12-methyl-trans-tridec-2-enoyl-ACPNAD+ oxidoreductase (A-specific) | 12-methyl-trans-tridec-2-enoyl-ACP + H+ + NADH -> 12-methyl-tridecanoyl-ACP + NAD+ | cytoplasm | 1.3.1.9 | KPNIH16_RS08475 | -
EAR14M15x: 14-methyl-trans-pentadec-2-enoyl-ACPNAD+ oxidoreductase (A-specific) | 14-methyl-trans-pentadec-2-enoyl-ACP + H+ + NADH -> 14-methyl-pentadecanoyl-ACP + NAD+ | cytoplasm | 1.3.1.9 | KPNIH16_RS08475 | -
EAR160x: enoyl-[acyl-carrier-protein] reductase (NADH) (n-C16:0) | H+ + NADH + trans-Hexadec-2-enoyl-[acyl-carrier protein] -> NAD+ + Palmitoyl-ACP (n-C16:0ACP) | cytoplasm | 1.3.1.9 | KPNIH16_RS08475 | -
EAR4M5x: 4-methyl-trans-pent-2-enoyl-ACPNAD+ oxidoreductase (A-specific) | 4-methyl-trans-pent-2-enoyl-ACP + H+ + NADH -> 4-methyl-pentanoyl-ACP + NAD+ | cytoplasm | 1.3.1.9 | KPNIH16_RS08475 | -
EAR6M7x: 6-methyl-trans-hept-2-enoyl-ACPNAD+ oxidoreductase (A-specific) | 6-methyl-trans-hept-2-enoyl-ACP + H+ + NADH -> 6-methyl-heptanoyl-ACP + NAD+ | cytoplasm | 1.3.1.9 | KPNIH16_RS08475 | -
EAR8M9x: 8-methyl-trans-non-2-enoyl-ACPNAD+ oxidoreductase (A-specific) | 8-methyl-trans-non-2-enoyl-ACP + H+ + NADH -> 8-methyl-nonanoyl-ACP + NAD+ | cytoplasm | 1.3.1.9 | KPNIH16_RS08475 | -
ECOAH12: 3-hydroxyacyl-CoA dehydratase (3-hydroxyisobutyryl-CoA) | 2-Methylprop-2-enoyl-CoA + H2O -> (S)-3-Hydroxyisobutyryl-CoA | cytoplasm | 4.2.1.17 | KPNIH16_RS26520 or KPNIH16_RS05875 | -
ECOAH9: 2-Methylprop-2-enoyl-CoA (2-Methylbut-2-enoyl-CoA) | 2-methylcrotonoyl-CoA(4-) + H2O <-> (2S,3S)-3-hydroxy-2-methylbutanoyl-CoA(4-) | cytoplasm | 4.2.1.17 | KPNIH16_RS05875 or KPNIH16_RS26520 | -
HACD9: 3-hydroxyacyl-CoA dehydrogenase (2-Methylacetoacetyl-CoA) | (2S,3S)-3-hydroxy-2-methylbutanoyl-CoA(4-) + NAD+ <-> 2-methylacetoacetyl-CoA(4-) + H+ + NADH | cytoplasm | 1.1.1.35 | ((KPNIH16_RS11560 or KPNIH16_RS05875 or WP_071526697.1 or KPNIH16_RS26520) and unknown gene) or KPNIH16_RS11560 or WP_071526697.1 or KPNIH16_RS05875 or KPNIH16_RS26520 | -
FACOAL140i: Fatty-Acid- Coenzyme A Ligase (Tetradecanoate) | ATP + CoA + tetradecanoate (n-C14:0) -> AMP + Diphosphate + Tetradecanoyl-CoA (n-C14:0CoA) | cytoplasm | 6.2.1.3 | KPNIH16_RS16745 or WP_004150815.1 or WP_002910904.1 | -
ACOAD6f: acyl-CoA dehydrogenase (tetradecanoyl-CoA) | FAD + Tetradecanoyl-CoA (n-C14:0CoA) <-> FADH2 + trans-Tetradec-2-enoyl-CoA | cytoplasm | 1.3.3.6, 1.3.8.7, 1.3.8.8 | KPNIH16_RS23520 or KPNIH16_RS23510 or WP_004151338.1 | -
ECOAH6: 3-hydroxyacyl-CoA dehydratase (3-hydroxytetradecanoyl-CoA) | (S)-3-Hydroxytetradecanoyl-CoA <-> H2O + trans-Tetradec-2-enoyl-CoA | cytoplasm | 4.2.1.17 | KPNIH16_RS26520 or KPNIH16_RS05875 | -
FACOAL160i: C160 Fatty Acid Activation | ATP + CoA + Hexadecanoate (n-C16:0) -> AMP + Palmitoyl-CoA (n-C16:0CoA) + Diphosphate | cytoplasm | 6.2.1.3 | WP_004150815.1 or KPNIH16_RS16745 or WP_002910904.1 | -
ACOAD7f: acyl-CoA dehydrogenase (hexadecanoyl-CoA) | FAD + Palmitoyl-CoA (n-C16:0CoA) <-> FADH2 + trans-Hexadec-2-enoyl-CoA | cytoplasm | 1.3.3.6, 1.3.8.7, 1.3.8.8 | WP_004151338.1 or KPNIH16_RS23520 or KPNIH16_RS23510 | -
ECOAH7: 3-hydroxyacyl-CoA dehydratase (3-hydroxyhexadecanoyl-CoA) | (S)-3-Hydroxyhexadecanoyl-CoA <-> H2O + trans-Hexadec-2-enoyl-CoA | cytoplasm | 4.2.1.17 | KPNIH16_RS26520 or KPNIH16_RS05875 | -
FACOAL161: Fatty-Acid- Coenzyme A Ligase (Hexadecenoate) | ATP + CoA + Hexadecenoate (n-C16:1) <-> AMP + Hexadecenoyl-CoA (n-C16:1CoA) + Diphosphate | cytoplasm | - | KPNIH16_RS16745 or WP_004150815.1 or WP_002910904.1 | -
FACOAL180i: C180 Fatty Acid Activation | ATP + CoA + octadecanoate (n-C18:0) -> AMP + Diphosphate + Stearoyl-CoA (n-C18:0CoA) | cytoplasm | 6.2.1.3 | WP_002910904.1 or KPNIH16_RS16745 or WP_004150815.1 | -
FACOAL181i: C181 Fatty Acid Activation | ATP + CoA + octadecenoate (n-C18:1) -> AMP + Octadecenoyl-CoA (n-C18:1CoA) + Diphosphate | cytoplasm | 6.2.1.3 | WP_002910904.1 or WP_004150815.1 or KPNIH16_RS16745 | -
FACOALAI15: fatty-acid--CoA ligase (ANTEISO15) | ATP + CoA + Fatty acid (Anteiso-C15:0) <-> fa4coa,Anteiso-C15:0 CoA Anteisopentadecanoyl-CoA + AMP + Diphosphate | cytoplasm | 6.2.1.3 | WP_002910904.1 or WP_004150815.1 or KPNIH16_RS16745 | -
FACOALAI17: fatty-acid--CoA ligase (ANTEISO17) | ATP + CoA + Fatty acid (Anteiso-C17:0) <-> fa12coa,Anteiso-C17:0 CoA Anteisoheptadecanoyl-CoA + AMP + Diphosphate | cytoplasm | 6.2.1.3 | WP_002910904.1 or WP_004150815.1 or KPNIH16_RS16745 | -
FACOALI14: fatty-acid--CoA ligase (ISO14) | ATP + CoA + Fatty acid (Iso-C14:0) <-> AMP + fa1coa,Iso-C14:0 CoA Isotetradecanoyl-CoA + Diphosphate | cytoplasm | 6.2.1.3 | WP_002910904.1 or KPNIH16_RS16745 or WP_004150815.1 | -
FACOALI15: fatty-acid--CoA ligase (ISO15) | ATP + CoA + Fatty acid (Iso-C15:0) <-> AMP + fa3coa,Iso-C15:0 CoA Isopentadecanoyl-CoA + Diphosphate | cytoplasm | 6.2.1.3 | WP_002910904.1 or WP_004150815.1 or KPNIH16_RS16745 | -
FACOALI16: fatty-acid--CoA ligase (ISO16) | ATP + CoA + Fatty acid (iso-C16:0) <-> AMP + fa6coa,Iso-C16:0 CoA Isohexadecanoyl-CoA + Diphosphate | cytoplasm | 6.2.1.3 | WP_004150815.1 or KPNIH16_RS16745 or WP_002910904.1 | -
FACOALI17: fatty-acid--CoA ligase (ISO17) | ATP + CoA + Fatty acid (Iso-C17:0) <-> AMP + fa11coa, Iso-C17:0 CoA Isoheptadecanoyl-CoA + Diphosphate | cytoplasm | 6.2.1.3 | KPNIH16_RS16745 or WP_004150815.1 or WP_002910904.1 | -
HACD1: 3-hydroxyacyl-CoA dehydrogenase (acetoacetyl-CoA) | Acetoacetyl-CoA + H+ + NADH <-> (S)-3-hydroxybutanoyl-CoA(4-) + NAD+ | cytoplasm | 1.1.1.35 | (unknown gene and (KPNIH16_RS26520 or KPNIH16_RS11560 or WP_071526697.1 or KPNIH16_RS05875)) or KPNIH16_RS26520 or KPNIH16_RS11560 or WP_071526697.1 or KPNIH16_RS05875 | -
ECOAH1: 3-hydroxyacyl-CoA dehydratase (3-hydroxybutanoyl-CoA) | (S)-3-hydroxybutanoyl-CoA(4-) <-> crotonoyl-CoA(4-) + H2O | cytoplasm | 4.2.1.17 | KPNIH16_RS05875 or KPNIH16_RS26520 | -
HACD2: 3-hydroxyacyl-CoA dehydrogenase (3-oxohexanoyl-CoA) | 3-Oxohexanoyl-CoA + H+ + NADH <-> (S)-3-Hydroxyhexanoyl-CoA + NAD+ | cytoplasm | 1.1.1.35 | ((KPNIH16_RS11560 or WP_071526697.1 or KPNIH16_RS05875 or KPNIH16_RS26520) and unknown gene) or WP_071526697.1 or KPNIH16_RS05875 or KPNIH16_RS11560 or KPNIH16_RS26520 | -
HACD3: 3-hydroxyacyl-CoA dehydrogenase (3-oxooctanoyl-CoA) | 3-Oxooctanoyl-CoA + H+ + NADH <-> (S)-3-Hydroxyoctanoyl-CoA + NAD+ | cytoplasm | 1.1.1.35 | (unknown gene and (KPNIH16_RS05875 or WP_071526697.1 or KPNIH16_RS11560 or KPNIH16_RS26520)) or KPNIH16_RS11560 or WP_071526697.1 or KPNIH16_RS05875 or KPNIH16_RS26520 | -
HACD4: 3-hydroxyacyl-CoA dehydrogenase (3-oxodecanoyl-CoA) | 3-Oxodecanoyl-CoA + H+ + NADH <-> (S)-3-Hydroxydecanoyl-CoA + NAD+ | cytoplasm | 1.1.1.35 | ((WP_071526697.1 or KPNIH16_RS05875 or KPNIH16_RS11560 or KPNIH16_RS26520) and unknown gene) or KPNIH16_RS05875 or WP_071526697.1 or KPNIH16_RS11560 or KPNIH16_RS26520 | -
HACD5: 3-hydroxyacyl-CoA dehydrogenase (3-oxododecanoyl-CoA) | 3-Oxododecanoyl-CoA + H+ + NADH <-> (S)-3-Hydroxydodecanoyl-CoA + NAD+ | cytoplasm | 1.1.1.35 | (unknown gene and (KPNIH16_RS11560 or KPNIH16_RS05875 or WP_071526697.1 or KPNIH16_RS26520)) or KPNIH16_RS11560 or WP_071526697.1 or KPNIH16_RS05875 or KPNIH16_RS26520 | -
HACD6: 3-hydroxyacyl-CoA dehydrogenase (3-oxotetradecanoyl-CoA) | 3-Oxotetradecanoyl-CoA + H+ + NADH <-> (S)-3-Hydroxytetradecanoyl-CoA + NAD+ | cytoplasm | 1.1.1.35 | ((KPNIH16_RS11560 or WP_071526697.1 or KPNIH16_RS05875 or KPNIH16_RS26520) and unknown gene) or WP_071526697.1 or KPNIH16_RS05875 or KPNIH16_RS11560 or KPNIH16_RS26520 | -
HACD7: 3-hydroxyacyl-CoA dehydrogenase (3-oxohexadecanoyl-CoA) | 3-oxopalmitoyl-CoA(4-) + H+ + NADH <-> (S)-3-Hydroxyhexadecanoyl-CoA + NAD+ | cytoplasm | 1.1.1.35 | (unknown gene and (KPNIH16_RS26520 or KPNIH16_RS05875 or WP_071526697.1 or KPNIH16_RS11560)) or KPNIH16_RS26520 or KPNIH16_RS11560 or KPNIH16_RS05875 or WP_071526697.1 | -
HADPCOADH3: 3-hydroxyadipyl-CoA dehydrogenase (NADH) | (3S)-3-Hydroxyadipyl-CoA + NAD+ -> H+ + NADH + 3-Oxoadipyl-CoA | cytoplasm | 1.1.1.35 | (unknown gene and (KPNIH16_RS26520 or KPNIH16_RS05875 or WP_071526697.1 or KPNIH16_RS11560)) or KPNIH16_RS26520 or WP_071526697.1 or KPNIH16_RS05875 or KPNIH16_RS11560 | -
RE0578C: Palmitoyl Coenzyme A Hydrolase | docosanoylcoa + H2O <-> CoA + Behenic acid + H+ | cytoplasm | - | WP_004151123.1 or KPNIH16_RS27160 | -
RE0579C: Palmitoyl Coenzyme A Hydrolase | H2O + tetracosanoyl-CoA (n-C24:0CoA) <-> CoA + H+ + lignocerate | cytoplasm | 3.1.2.2 | KPNIH16_RS27160 or WP_004151123.1 | -
RE3237C: RE3237 | H2O + nervonyl coenzyme A <-> CoA + H+ + nervonate | cytoplasm | - | KPNIH16_RS27160 or WP_004151123.1 | -
RE3238C: RE3238 | 11-cis-eicosenoyl-CoA + H2O <-> Eicosenoic acid + CoA + H+ | cytoplasm | - | WP_004151123.1 or KPNIH16_RS27160 | -
RE3239C: RE3239 | cis-13-docosenoyl-CoA + H2O <-> CoA + docosenoic acid (C22:1) + H+ | cytoplasm | - | KPNIH16_RS27160 or WP_004151123.1 | -